1321940.5 (emmamglass/PATHGENN): Glycine, serine and threonine metabolism
Organism: Helicobacter pylori UM066
17 reactions and 19 genes.
The model file names no subsystems; reactions are grouped by the subsystem or pathway that their identifiers have in BiGG, VMH, KEGG or MetaCyc, so a group may be only a fragment of its pathway.
The model names genes by KEGG entries, such as mamo:A6B35_32655. These are probably homologs, not this organism's own genes.

1. Creatine amidinohydrolase, EC 3.5.3.3
   Creatine + H2O => Urea + Sarcosine  (cytosol)
   Genes: mamo:A6B35_32655 or djj:COP05_06865

2. L-O-Phosphoserine phosphohydrolase, EC 3.1.3.3
   phosphoserine + H2O => Phosphate + L-Serine  (cytosol)
   Genes: hpyu:K751_04120

3. 5,10-Methylenetetrahydrofolate:glycine hydroxymethyltransferase, EC 2.1.2.1
   L-Serine + Tetrahydrofolate <=> 5-10-Methylenetetrahydrofolate + H2O + Glycine  (cytosol)
   Genes: hpyu:K751_06720 or rto:RTO_23720

4. Glycine Transaminase, EC 2.6.1.4, 2.6.1.44
   L-Glutamate + Glyoxalate <=> 2-Oxoglutarate + Glycine  (cytosol)
   Genes: psyc:DABAL43B_1131

5. Serine--Glyoxylate Aminotransferase, EC 2.6.1.45
   Glyoxalate + L-Serine <=> Hydroxypyruvate + Glycine  (cytosol)
   Genes: psyc:DABAL43B_1131

6. Serine--Pyruvate Aminotransferase, EC 2.6.1.51
   Pyruvate + L-Serine <=> L-Alanine + Hydroxypyruvate  (cytosol)
   Genes: psyc:DABAL43B_1131

7. D-Glycerate Dehydrogenase, EC 1.1.1.26, 1.1.1.29, 1.1.1.81
   Glycerate + NAD <=> NADH + H+ + Hydroxypyruvate  (cytosol)
   Genes: hpyu:K751_07155

8. L-Serine Ammonia-Lyase, EC 4.2.1.13, 4.3.1.17, 4.3.1.19
   L-Serine => NH3 + Pyruvate  (cytosol)
   Genes: hpp:HPP12_0130 or hpyu:K751_08470

9. Tryptophan Synthase, EC 4.2.1.20
   L-Serine + Indoleglycerol phosphate <=> H2O + L-Tryptophan + Glyceraldehyde3-phosphate  (cytosol)
   Genes: hpyu:K751_01220 or hpyu:K751_01215

10. Cdp-Diacylglycerol:L-Serine 3-Phosphatidyltransferase, EC 2.7.8.8
   CDP-diacylglycerol + L-Serine <=> CMP + H+ + ps_BS  (cytosol)
   Genes: hpyu:K751_05575

11. Phosphoglycerate Dehydrogenase, EC 1.1.1.95
   NAD + 3-Phosphoglycerate <=> 3-Phosphonooxypyruvate + NADH + H+  (cytosol)
   Genes: hpyu:K751_02375

12. ATP:L-homoserine O-phosphotransferase, EC 2.7.1.39
   L-Homoserine + ATP => ADP + H+ + O-Phospho-L-homoserine  (cytosol)
   Genes: hef:HPF16_0401

13. O-Phospho-L-homoserine phospho-lyase (adding water), EC 4.2.3.1, 4.2.99.2
   O-Phospho-L-homoserine + H2O => L-Threonine + Phosphate  (cytosol)
   Genes: hpyu:K751_07145

14. Aspartate Kinase, EC 2.7.2.4
   ATP + L-Aspartate <=> ADP + 4-Phospho-L-aspartate  (cytosol)
   Genes: hpyu:K751_01470

15. Aspartate-Semialdehyde Dehydrogenase, EC 1.2.1.11
   4-Phospho-L-aspartate + NADPH + H+ <=> L-Aspartate4-semialdehyde + NADP + Phosphate  (cytosol)
   Genes: kci:CKCE_0405 or hpyu:K751_01660

16. Homoserine Dehydrogenase, EC 1.1.1.3
   NAD + L-Homoserine <=> NADH + H+ + L-Aspartate4-semialdehyde  (cytosol)
   Genes: hpyu:K751_04830

17. Homoserine Dehydrogenase, EC 1.1.1.3
   NADP + L-Homoserine <=> NADPH + H+ + L-Aspartate4-semialdehyde  (cytosol)
   Genes: hpyu:K751_04830